AGORA2 Staphylococcus aureus M1462: Starch and sucrose metabolism
Organism: Staphylococcus aureus M1462
5 reactions and 3 genes.

- H2O + Sucrose 6-phosphate -> D-Fructose + D-Glucose 6-phosphate in the cytosol. beta-fructofuranosidase (EC 3.2.1.26), no gene assigned. MetaNetX MNXR82862.
- H2O + Maltose -> 2 D-glucose in the cytosol. Alpha-Glucosidase (EC 3.2.1.20), encoded by U99_RS11805. KEGG R00028; MetaNetX MNXR101350.
- H2O + Maltose 6-phosphate -> D-Glucose 6-phosphate + D-glucose in the cytosol. maltose-6-phosphate hydrolase (EC 3.2.1.122), no gene assigned. MetaNetX MNXR93691.
- Acetyl-CoA + Maltose <-> Acetyl-maltose + CoA in the cytosol. maltose O-acetyltransferase (EC 2.3.1.79), encoded by U99_RS16770. MetaNetX MNXR3392.
- H2O + alpha,alpha-Trehalose 6-phosphate -> D-Glucose 6-phosphate + D-glucose in the cytosol. trehalose-6-phosphate hydrolase (EC 3.2.1.93), encoded by U99_RS06185. MetaNetX MNXR93690.

Genes: U99_RS11805, U99_RS16770, U99_RS06185